One subsystem of SRR9220207.asm1 (Gibbons-Lab/2021_microbiome_course_data), a genome-scale metabolic model of an organism or community that the file does not name: 15 reactions and 12 genes.
The model file names no subsystems; reactions are grouped by the subsystem or pathway that their identifiers have in BiGG, VMH, KEGG or MetaCyc, so a group may be only a fragment of its pathway.

1. AAAN
   Acetaldehyde + Acetyl-CoA + H+ + NADH <-> S-acetoin + CoA + NAD+  (cytosol)
   Genes: k141_140_55 and k141_140_56 and k141_158_16

2. Alcohol dehydrogenase (butanol) NADP depnedent, EC 1.1.1.-, 1.1.1.1, 1.1.1.188, 1.1.1.2, 1.1.1.21
   Butanol + NADP+ -> Butanal + H+ + NADPH  (cytosol)
   Genes: k141_125_11

3. Butanol synthase, EC 1.1.1.-
   Butanal + H+ + NADH <-> 1-Butanol + NAD+  (cytosol)
   Genes: k141_118_14 or k141_125_11 or k141_27_8 or k141_3_10

4. Butanol synthase (NADPH), EC 1.1.1.-, 1.1.1.1, 1.1.1.188, 1.1.1.2, 1.1.1.21
   Butanal + H+ + NADPH -> 1-Butanol + NADP+  (cytosol)
   Genes: k141_125_11

5. 3-HYDROXYBUTYRATE-DEHYDROGENASE-RXN, EC 1.1.1.30
   (R)-3-Hydroxybutanoate + NAD+ <-> Acetoacetate + H+ + NADH  (cytosol)
   Genes: k141_81_15

6. BNOCA
   Butanoyl-CoA + H+ + NADPH -> Butanal + CoA + NADP+  (cytosol)
   Genes: k141_125_11

7. Butyryl-coA reductase (NADH), EC 1.2.1.10, 1.2.1.57, 1.2.1.87
   Butanoyl-CoA + H+ + NADH -> Butanal + CoA + NAD+  (cytosol)
   Genes: k141_125_11

8. R R  butanediol dehydrogenase, EC 1.1.1.4
   R R 2 3 Butanediol + NAD+ <-> R Acetoin + H+ + NADH  (cytosol)
   Genes: k141_40_69

9. Acetoin dehydrogenase, EC 1.1.1.303
   R Acetoin + NAD+ -> Diacetyl + H+ + NADH  (cytosol)
   Genes: k141_81_15

10. ACTD_1
   Diacetyl + NADH + H+ -> R Acetoin + NAD+  (cytosol)
   Genes: k141_83_43

11. Acetoin dehydrogenase
   R Acetoin + NADP+ -> Diacetyl + H+ + NADPH  (cytosol)
   Genes: k141_81_15

12. SAOR
   Diacetyl + NADH + H+ -> S-acetoin + NAD+  (cytosol)
   Genes: k141_83_43

13. Butyrate kinase, EC 2.7.2.7
   ATP + Butyrate (n-C4:0) <-> ADP + Butanoyl phosphate  (cytosol)

14. Phosphate butyryltransferase, EC 2.3.1.19
   Butanoyl-CoA + Phosphate <-> Butanoyl phosphate + CoA  (cytosol)
   Genes: k141_104_7

15. HCO3 equilibration reaction, EC 4.2.1.1
   CO2 + H2O <-> H+ + Bicarbonate  (cytosol)
   Genes: k141_110_17 (can also be spontaneous)

Genes: k141_140_55, k141_140_56, k141_158_16, k141_81_15, k141_83_43, k141_125_11, k141_40_69, k141_118_14, k141_27_8, k141_3_10, k141_110_17, k141_104_7

Subsystem: Butanoate metabolism